beta-Alanine metabolism in Lysobacter capsici
Subsystem of KBase model GCF_001442785.1, a genome-scale metabolic model of Lysobacter capsici. It holds 5 reactions and 11 genes.
The model file names no subsystems; reactions are grouped by the subsystem or pathway that their identifiers have in BiGG, VMH, KEGG or MetaCyc, so a group may be only a fragment of its pathway.

1. 3-Oxopropanoate:NAD+ oxidoreductase (decarboxylating, CoA-acetylating), EC 1.2.1.18, 1.2.1.27
   NAD + CoA + 3-Oxopropanoate ⇌ NADH + CO2 + Acetyl-CoA  (cytosol)
   Genes: LC55x_RS12970 and LC55x_RS10970

2. 3-Hydroxypropionyl-CoA hydro-lyase, EC 4.2.1.116, 4.2.1.17
   3-Hydroxypropanoyl-CoA ⇌ H2O + Acrylyl-CoA  (cytosol)
   Genes: LC55x_RS08660 and LC55x_RS24410 and LC55x_RS22065 and LC55x_RS08630 and LC55x_RS10445 and LC55x_RS15355

3. L-aspartate 1-carboxy-lyase (beta-alanine-forming), EC 4.1.1.11, 4.1.1.15
   L-Aspartate + H+ → CO2 + beta-Alanine  (cytosol)
   Genes: LC55x_RS09165

4. 3-aminopropanal:NAD+ oxidoreductase, EC 1.2.1.-, 1.2.1.19, 1.2.1.3
   NADH + 2 H+ + beta-Alanine ⇌ H2O + NAD + 3-Aminopropanal  (cytosol)
   Genes: LC55x_RS22990

5. (R)-Pantoate:beta-alanine ligase (AMP-forming), EC 6.3.2.1
   ATP + beta-Alanine + Pantoate → PPi + AMP + 2 H+ + PAN  (cytosol)
   Genes: LC55x_RS09160

Genes: LC55x_RS12970, LC55x_RS10970, LC55x_RS08660, LC55x_RS24410, LC55x_RS22065, LC55x_RS08630, LC55x_RS10445, LC55x_RS15355, LC55x_RS09165, LC55x_RS22990, LC55x_RS09160